One subsystem of The Consensus Genome-Scale Metabolic Model of Yeast (hongzhonglu/digital_cell_course), a genome-scale metabolic model of Saccharomyces cerevisiae S288C: 10 reactions and 16 genes.

- acetate + ATP + CoA -> acetyl-CoA + AMP + diphosphate in the cytoplasm. acetyl-CoA synthetase (EC 6.2.1.1), encoded by ACS1 [YAL054C] or ACS2 [YLR153C]. PMID 8910545.
- acetate + ATP + CoA -> acetyl-CoA + AMP + diphosphate in the nucleus. acetyl-CoA synthetase nuclear (EC 6.2.1.1), encoded by ACS2 [YLR153C]. PMID 16857587.
- 2-oxoglutarate + acetyl-CoA + H2O -> CoA + H+ + homocitrate in the nucleus. homocitrate synthase (EC 2.3.3.14), encoded by LYS21 [YDL131W] or LYS20 [YDL182W]. MetaNetX ID curated (PR #220)
- acetaldehyde + H2O + NADP(+) -> acetate + 2 H+ + NADPH in the mitochondrion. aldehyde dehydrogenase (acetylaldehyde, NADP) (EC 1.2.1.5), encoded by ALD5 [YER073W] or ALD4 [YOR374W]. PMID 15256563.
- (R)-S-lactoylglutathione + H2O -> (R)-lactate + glutathione + H+ in the cytoplasm. hydroxyacylglutathione hydrolase (EC 3.1.2.6), encoded by GLO2 [YDR272W].
- (R)-lactate + H+ <-> H2O + methylglyoxal in the cytoplasm. (R)-lactate hydro-lyase (EC 4.2.1.130), encoded by HSP31 [YDR533C] or SNO4 [YMR322C] or HSP33 [YOR391C] or HSP32 [YPL280W]. added after new annotation (PR #142)
- (S)-malate + NAD -> CO2 + NADH + pyruvate in the mitochondrion. malic enzyme (NAD) (EC 1.1.1.38), encoded by MAE1 [YKL029C]. PMID 9603875, 15491864, 22851014.
- pyruvate + 2-hydroxyglutarate -> (R)-lactate + 2-oxoglutarate in the mitochondrion. (R)-2-hydroxyglutarate:pyruvate oxidoreductase (EC 1.1.99.40), encoded by DLD2 [YDL178W] or DLD3 [YEL071W].
- 2-oxoglutarate + acetyl-CoA + H2O -> CoA + H+ + homocitrate in the mitochondrion. homocitrate synthase (EC 2.3.3.14), encoded by LYS21 [YDL131W] or LYS20 [YDL182W]. MetaNetX ID curated (PR #220)
- ATP + bicarbonate + pyruvate -> ADP + H+ + oxaloacetate + phosphate in the cytoplasm. pyruvate carboxylase (EC 6.4.1.1), encoded by PYC2 [YBR218C] or PYC1 [YGL062W].

Genes: ACS1, ACS2, ALD5, ALD4, LYS21, LYS20, GLO2, MAE1, PYC2, PYC1, HSP31, SNO4, HSP33, HSP32, DLD2, DLD3

Subsystem: Pyruvate metabolism